One subsystem of Pseudomonas_fluorescens_SBW25_SEED_model (auz107/DS_Lab), a genome-scale metabolic model of Pseudomonas fluorescens: 8 reactions and 10 genes.
The model file names no subsystems; reactions are grouped by the subsystem or pathway that their identifiers have in BiGG, VMH, KEGG or MetaCyc, so a group may be only a fragment of its pathway.

- S-Adenosyl-L-methionine + Demethylphylloquinone -> S-Adenosyl-homocysteine + H+ + Vitamin K1 in the cytosol_0. rxn04674 (EC 2.1.1.-), encoded by kb|g.392.peg.5836.
- 2-Oxoglutarate + L-Tyrosine <-> L-Glutamate + p-hydroxyphenylpyruvate in the cytosol_0. L-Tyrosine:2-oxoglutarate aminotransferase (EC 2.6.1.5), encoded by kb|g.392.peg.772 and kb|g.392.peg.628.
- S-Adenosyl-L-methionine + 2-Octaprenyl-6-methoxy-1,4-benzoquinone -> S-Adenosyl-homocysteine + H+ + 2-Octaprenyl-3-methyl-6-methoxy-1,4-benzoquinone in the cytosol_0. rxn03397_c0 (EC 2.1.1.-), encoded by kb|g.392.peg.5836.
- NADPH + 2-Octaprenyl-3-methyl-6-methoxy-1,4-benzoquinone + O2 -> H2O + NADP + 2-Octaprenyl-3-methyl-5-hydroxy-6-methoxy-1,4-benzoquinone in the cytosol_0. 2-Octaprenyl-3-methyl-6-methoxy-1,4-benzoquinone ,NADPH2:oxygen (EC 1.14.13.-), encoded by kb|g.392.peg.5545 or kb|g.392.peg.5087.
- Chorismate -> Pyruvate + 4-Hydroxybenzoate in the cytosol_0. chorismate pyruvate-lyase (4-hydroxybenzoate-forming) (EC 4.1.3.40), encoded by kb|g.392.peg.5939.
- Farnesylfarnesylgeraniol + 4-Hydroxybenzoate -> PPi + 3-Octaprenyl-4-hydroxybenzoate in the cytosol_0. Hydroxybenzoate octaprenyltransferase (EC 2.5.1.-), encoded by kb|g.392.peg.5109.
- H+ + 3-Octaprenyl-4-hydroxybenzoate -> 2-Octaprenylphenol + CO2 in the cytosol_0. Octaprenyl-hydroxybenzoate decarboxylase (EC 4.1.1.-), encoded by kb|g.392.peg.5761 or kb|g.392.peg.5280.
- 2-Octaprenylphenol + NADPH + H+ + O2 -> H2O + NADP + 2-Octaprenyl-6-hydroxyphenol in the cytosol_0. rxn03394 (EC 1.14.13.-), encoded by kb|g.392.peg.5767.

Subsystem: Ubiquinone and other terpenoid-quinone biosynthesis